Stanieria-Cyanosphaera (paromita98/RECONSTRUCTION-OF-GENOME-SCALE-METABOLIC-MODEL): Reactions with no subsystem (part 1 of 2)
Organism: Stanieria cyanosphaera
310 reactions and 88 genes.

1. ATP phosphohydrolase (polar-amino-acid-importing) (rxn05146_c0), EC 3.6.3.21
   H2O [cytosol] + ATP [cytosol] + L-Glutamate [extracellular space] => Phosphate [cytosol] + H+ [cytosol] + ADP [cytosol] + L-Glutamate [cytosol]
   Genes: NC_019748_1_2613312_2611912 or NC_019748_1_3860905_3861648

2. GLUt2 (rxn05297_c0)
   L-Glutamate [extracellular space] + H+ [extracellular space] <=> H+ [cytosol] + L-Glutamate [cytosol]
   Genes: NC_019748_1_356258_354858 or NC_019748_1_4829472_4830710

3. Na+/glutamate symport (rxn05298_c0)
   L-Glutamate [extracellular space] + Na+ [extracellular space] <=> L-Glutamate [cytosol] + Na+ [cytosol]
   Genes: NC_019748_1_356258_354858 or NC_019748_1_4829472_4830710

4. Bacterial Gram-negative biomass reaction (bio1)
   34.9229 H2O + 0.00394668 TPP + 0.00394668 Riboflavin + 0.00729445 Fe2+ + 0.00729445 fe3 + 40.1655 ATP + 0.00394668 NAD + 0.249808 L-Glutamate + 0.249808 L-Glutamine + 0.00394668 GSH + 0.00394668 NADP + 0.136423 UTP + 0.00394668 FAD + 0.00394668 Pyridoxal phosphate + 0.145888 L-Methionine + 0.00394668 S-Adenosyl-L-methionine + 0.00394668 CoA + 0.204842 L-Serine + 0.487625 L-Alanine + 0.203372 GTP + 0.228824 L-Aspartate + 0.581552 Glycine + 0.325749 L-Lysine + 0.228824 L-Asparagine + 0.00729445 Sulfate + 0.280784 L-Arginine + 0.126318 CTP + 0.209839 L-Proline + 0.0539585 L-Tryptophan + 0.175865 L-Phenylalanine + 0.130899 L-Tyrosine + 0.0869331 L-Cysteine + 0.00394668 Tetrahydrofolate + 0.00394668 10-Formyltetrahydrofolate + 0.00394668 5-Methyltetrahydrofolate + 0.240815 L-Threonine + 0.427671 L-Leucine + 0.0246833 dATP + 0.00394668 Putrescine + 0.0899308 L-Histidine + 0.401691 L-Valine + 0.0254861 dGTP + 0.00394668 Spermidine + 0.0246833 TTP + 0.275788 L-Isoleucine + 0.0254861 dCTP + 0.00729445 Mg + 0.00729445 Co2+ + 0.00729445 Cl- + 0.013799 Bactoprenyl diphosphate + 0.00394668 Heme + 0.00729445 Mn2+ + 0.00729445 Zn2+ + 0.00394668 ACP + 0.00729445 Ca2+ + 0.00729445 Cu2+ + 0.00729445 K+ + 0.00394668 Calomide + 0.00394668 Siroheme + 0.0104044 Phosphatidylglycerol dioctadecanoyl + 0.0104044 Stearoylcardiolipin (B. subtilis) + 0.0104044 Diisoheptadecanoylphosphatidylglycerol + 0.0104044 Isoheptadecanoylcardiolipin (B. subtilis) + 0.0104044 Dianteisoheptadecanoylphosphatidylglycerol + 0.0104044 Anteisoheptadecanoylcardiolipin (B. subtilis) + 0.0104044 phosphatidylethanolamine dioctadecanoyl + 0.0104044 Dianteisoheptadecanoylphosphatidylethanolamine + 0.0104044 Diisoheptadecanoylphosphatidylethanolamine + 0.013799 core oligosaccharide lipid A + 0.013799 Peptidoglycan polymer (n subunits) => 0.731928 PPi + 39.9927 Phosphate + 40 H+ + 40 ADP + 0.00394668 Cobinamide + 0.00394668 apo-ACP + 0.00394668 Dimethylbenzimidazole + 0.013799 Peptidoglycan polymer (n-1 subunits) + Biomass  (cytosol)

5. Nicotinate-nucleotide:dimethylbenzimidazole phospho-D-ribosyltransferase (rxn02897_c0), EC 2.4.2.21
   Nicotinate ribonucleotide + Dimethylbenzimidazole <=> H+ + Niacin + alpha-Ribazole 5'-phosphate  (cytosol)

6. alpha-ribazole 5-phosphate phosphatase (rxn03150_c0), EC 3.1.3.73
   H2O + alpha-Ribazole 5'-phosphate => Phosphate + alpha-Ribazole  (cytosol)

7. Adenosylcobalamin 5'-phosphate synthase (rxn03538_c0), EC 2.7.8.26
   Adenosylcobinamide-GDP + alpha-Ribazole <=> H+ + GMP + Calomide  (cytosol)

8. CoA:apo-[acyl-carrier-protein] pantetheinephosphotransferase (rxn06023_c0), EC 2.7.8.7
   CoA + apo-ACP <=> H+ + Adenosine 3-5-bisphosphate + ACP  (cytosol)

9. [Acyl-carrier-protein] acetyltransferase (rxn12933_c0)
   CoA + Dodecanoyl-ACP <=> Lauroyl-CoA + ACP  (cytosol)

10. Peptidoglycan subunit synthesis (rxn10199_c0)
   Undecaprenyl-diphospho-N-acetylmuramoyl--N-acetylglucosamine-L-ala-D-glu-meso-2-6-diaminopimeloyl-D-ala-D-ala + Peptidoglycan polymer (n-1 subunits) <=> Bactoprenyl diphosphate + Peptidoglycan polymer (n subunits)  (cytosol)

11. D-Glucose-ABC transport (rxn05147_c0), EC 7.5.2.-
   H2O [cytosol] + ATP [cytosol] + D-Glucose [extracellular space] => Phosphate [cytosol] + H+ [cytosol] + D-Glucose [cytosol] + ADP [cytosol]
   Genes: NC_019748_1_1674841_1673753 or NC_019748_1_1946496_1947656

12. ATP phosphohydrolase (polar-amino-acid-importing) (rxn05152_c0), EC 3.6.3.21
   H2O [cytosol] + ATP [cytosol] + L-Aspartate [extracellular space] => Phosphate [cytosol] + H+ [cytosol] + ADP [cytosol] + L-Aspartate [cytosol]
   Genes: NC_019748_1_2613312_2611912 or NC_019748_1_3860905_3861648

13. Aspartate-H+ symport (rxn05217_c0)
   L-Aspartate [extracellular space] + H+ [extracellular space] <=> H+ [cytosol] + L-Aspartate [cytosol]
   Genes: NC_019748_1_1731902_1730262

14. sulfate-transporting ATPase (rxn05153_c0), EC 3.6.3.25
   H2O [cytosol] + ATP [cytosol] + Sulfate [extracellular space] => Phosphate [cytosol] + H+ [cytosol] + ADP [cytosol] + Sulfate [cytosol]
   Genes: NC_019748_1_3703510_3704268 or NC_019748_1_3705186_3706169

15. sulfate transport in via proton symport (rxn05651_c0), EC 2.A.53.-.-
   Sulfate [extracellular space] + 2 H+ [extracellular space] <=> 2 H+ [cytosol] + Sulfate [cytosol]
   Genes: NC_019748_1_1731902_1730262 or NC_019748_1_2760563_2757543 or NC_019748_1_2942073_2943833 or NC_019748_1_4759896_4756783

16. sulfate transport via sodium symport (rxn12811_c0)
   Sulfate [extracellular space] + 2 Na+ [extracellular space] <=> Sulfate [cytosol] + 2 Na+ [cytosol]
   Genes: NC_019748_1_1731902_1730262 or NC_019748_1_2760563_2757543 or NC_019748_1_2942073_2943833 or NC_019748_1_4759896_4756783

17. ATP phosphohydrolase (polar-amino-acid-importing) (rxn05155_c0), EC 3.6.3.21, 7.4.2.1
   H2O [cytosol] + ATP [cytosol] + L-Glutamine [extracellular space] => Phosphate [cytosol] + H+ [cytosol] + ADP [cytosol] + L-Glutamine [cytosol]
   Genes: NC_019748_1_2613312_2611912 or NC_019748_1_2613671_2614396 or NC_019748_1_3860908_3861648

18. Na+ Glutamine symporter (rxn05216_c0)
   L-Glutamine [extracellular space] + Na+ [extracellular space] <=> L-Glutamine [cytosol] + Na+ [cytosol]

19. Urea-ABC transport (rxn05157_c0)
   H2O [cytosol] + ATP [cytosol] + Urea [extracellular space] => Phosphate [cytosol] + H+ [cytosol] + ADP [cytosol] + Urea [cytosol]
   Genes: NC_019748_1_1075660_1076967

20. Urea transport via facilitate diffusion (rxn05667_c0)
   Urea [extracellular space] <=> Urea [cytosol]

21. choline transport via ABC system (rxn05159_c0)
   H2O [cytosol] + ATP [cytosol] + Choline [extracellular space] => Phosphate [cytosol] + H+ [cytosol] + ADP [cytosol] + Choline [cytosol]
   Genes: NC_019748_1_1946496_1947656

22. nonpolar-amino-acid-transporting ATPase (rxn05161_c0), EC 3.6.3.22
   H2O [cytosol] + ATP [cytosol] + L-Leucine [extracellular space] => Phosphate [cytosol] + H+ [cytosol] + ADP [cytosol] + L-Leucine [cytosol]
   Genes: NC_019748_1_266793_265672 or NC_019748_1_633948_634703

23. L-leucine transport in via sodium symport (rxn05240_c0)
   L-Leucine [extracellular space] + Na+ [extracellular space] <=> L-Leucine [cytosol] + Na+ [cytosol]

24. D-galactose transport via ABC system (rxn05162_c0)
   H2O [cytosol] + ATP [cytosol] + Galactose [extracellular space] => Phosphate [cytosol] + H+ [cytosol] + ADP [cytosol] + Galactose [cytosol]
   Genes: NC_019748_1_1674841_1673753 or NC_019748_1_1946496_1947656

25. putrescine transport via ABC system (rxn05163_c0), EC 3.6.3.31
   H2O [cytosol] + ATP [cytosol] + Putrescine [extracellular space] => Phosphate [cytosol] + H+ [cytosol] + ADP [cytosol] + Putrescine [cytosol]
   Genes: NC_019748_1_1674841_1673753 or NC_019748_1_1813053_1814048 or NC_019748_1_3524418_3523294

26. carboxyspermidine:NADP+ oxidoreductase (rxn15947_c0), EC 1.5.1.-, 1.5.1.43
   H+ + NADPH + Putrescine + L-Aspartate4-semialdehyde <=> H2O + NADP + (2S)-2-amino-5-[(3-aminopropyl)amino]pentanoate  (cytosol)

27. carboxyspermidine carboxy-lyase (spermidine-forming) (rxn15949_c0), EC 4.1.1.-, 4.1.1.96
   H+ + (2S)-2-amino-5-[(3-aminopropyl)amino]pentanoate => CO2 + Spermidine  (cytosol)

28. nonpolar-amino-acid-transporting ATPase (rxn05165_c0), EC 3.6.3.22
   H2O [cytosol] + ATP [cytosol] + L-Proline [extracellular space] => Phosphate [cytosol] + H+ [cytosol] + ADP [cytosol] + L-Proline [cytosol]
   Genes: NC_019748_1_2613671_2614396 or NC_019748_1_266793_265672 or NC_019748_1_3206019_3204409 or NC_019748_1_3860908_3861648

29. L-proline transport in via proton symport (rxn05638_c0)
   L-Proline [extracellular space] + H+ [extracellular space] <=> H+ [cytosol] + L-Proline [cytosol]

30. D-xylose transport via ABC system (rxn05167_c0)
   H2O [cytosol] + ATP [cytosol] + Xylose [extracellular space] => Phosphate [cytosol] + H+ [cytosol] + ADP [cytosol] + Xylose [cytosol]
   Genes: NC_019748_1_1674841_1673753 or NC_019748_1_1946496_1947656

31. nonpolar-amino-acid-transporting ATPase (rxn05168_c0), EC 3.6.3.22
   H2O [cytosol] + ATP [cytosol] + L-Valine [extracellular space] => Phosphate [cytosol] + H+ [cytosol] + ADP [cytosol] + L-Valine [cytosol]
   Genes: NC_019748_1_2613650_2614387 or NC_019748_1_3860908_3861648 or NC_019748_1_633948_634703

32. L-valine transport in via sodium symport (rxn05242_c0)
   L-Valine [extracellular space] + Na+ [extracellular space] <=> L-Valine [cytosol] + Na+ [cytosol]

33. ATP phosphohydrolase (polar-amino-acid-importing) (rxn05169_c0), EC 3.6.3.21
   H2O [cytosol] + ATP [cytosol] + L-Threonine [extracellular space] => Phosphate [cytosol] + H+ [cytosol] + ADP [cytosol] + L-Threonine [cytosol]
   Genes: NC_019748_1_3860908_3861648 or NC_019748_1_633948_634703

34. L-threonine  via sodium symport (periplasm) (rxn09306_c0)
   L-Threonine [extracellular space] + Na+ [extracellular space] <=> L-Threonine [cytosol] + Na+ [cytosol]

35. ATP phosphohydrolase (taurine-importing) (rxn05172_c0), EC 3.6.3.36, 3.A.1.17.-
   H2O [cytosol] + ATP [cytosol] + Taurine [extracellular space] => Phosphate [cytosol] + H+ [cytosol] + ADP [cytosol] + Taurine [cytosol]
   Genes: NC_019748_1_1109375_1108626

36. L-arabinose transport via ABC system (rxn05173_c0)
   H2O [cytosol] + ATP [cytosol] + L-Arabinose [extracellular space] => Phosphate [cytosol] + H+ [cytosol] + ADP [cytosol] + L-Arabinose [cytosol]
   Genes: NC_019748_1_1674841_1673753 or NC_019748_1_1946496_1947656

37. spermidine transport via ABC system (rxn05175_c0), EC 3.6.3.31
   H2O [cytosol] + ATP [cytosol] + Spermidine [extracellular space] => Phosphate [cytosol] + H+ [cytosol] + ADP [cytosol] + Spermidine [cytosol]
   Genes: NC_019748_1_1674841_1673753 or NC_019748_1_1813053_1814048 or NC_019748_1_4023374_4024306

38. thiosulfate transport via ABC system (rxn05176_c0), EC 3.6.3.25, 7.3.2.d
   H2O [cytosol] + ATP [cytosol] + H2S2O3 [extracellular space] => Phosphate [cytosol] + H+ [cytosol] + ADP [cytosol] + H2S2O3 [cytosol]
   Genes: NC_019748_1_3703510_3704268

39. nonpolar-amino-acid-transporting ATPase (rxn05179_c0), EC 3.6.3.22
   H2O [cytosol] + ATP [cytosol] + L-Isoleucine [extracellular space] => Phosphate [cytosol] + H+ [cytosol] + ADP [cytosol] + L-Isoleucine [cytosol]
   Genes: NC_019748_1_633948_634703

40. Branched chain amino acid:H+ symporter (Isoleucine) (rxn05244_c0)
   L-Isoleucine [extracellular space] + H+ [extracellular space] <=> H+ [cytosol] + L-Isoleucine [cytosol]

41. Carnitine-ABC transport (rxn05180_c0)
   H2O [cytosol] + ATP [cytosol] + Carnitine [extracellular space] => Phosphate [cytosol] + H+ [cytosol] + ADP [cytosol] + Carnitine [cytosol]
   Genes: NC_019748_1_245794_247245

42. L-carnitine outward transport (H+ antiport) (rxn08262_c0)
   Carnitine [extracellular space] + H+ [extracellular space] <=> H+ [cytosol] + Carnitine [cytosol]
   Genes: NC_019748_1_245794_247245

43. transport of l-carnitine [extraorganism-cytosol](secondary symport) (rxn12364_c0)
   H+ [extracellular space] + Carnitine [periplasm] <=> H+ [cytosol] + Carnitine [cytosol]
   Genes: NC_019748_1_245794_247245

44. Glycine betaine transport via ABC system (rxn05181_c0), EC 3.A.1.12.-
   H2O [cytosol] + ATP [cytosol] + BET [extracellular space] => Phosphate [cytosol] + H+ [cytosol] + ADP [cytosol] + BET [cytosol]
   Genes: NC_019748_1_3206019_3204409

45. Crotono-betaine ABC transport (rxn05192_c0)
   H2O [cytosol] + ATP [cytosol] + crotonobetaine [extracellular space] => Phosphate [cytosol] + H+ [cytosol] + ADP [cytosol] + crotonobetaine [cytosol]
   Genes: NC_019748_1_245794_247245

46. cronobetaine outward transport (H+ antiport) (rxn08270_c0)
   crotonobetaine [extracellular space] + H+ [extracellular space] <=> H+ [cytosol] + crotonobetaine [cytosol]
   Genes: NC_019748_1_245794_247245

47. Guanosine ion-coupled transport (rxn05204_c0)
   H+ [extracellular space] + Guanosine [extracellular space] <=> H+ [cytosol] + Guanosine [cytosol]
   Genes: NC_019748_1_2168178_2169917

48. transport of guanosine [extraorganism-cytosol](secondary symport) (rxn12427_c0)
   H+ [extracellular space] + Guanosine [periplasm] <=> H+ [cytosol] + Guanosine [cytosol]
   Genes: NC_019748_1_2168178_2169917

49. Transport of citrate, extracellular (rxn05211_c0), EC 2.A.1.6.-
   3 H+ [extracellular space] + Citrate [extracellular space] <=> 3 H+ [cytosol] + Citrate [cytosol]
   Genes: NC_019748_1_3044158_3046566

50. transport of citrate [extraorganism-cytosol](secondary symport) (rxn12371_c0)
   H+ [extracellular space] + Citrate [periplasm] <=> H+ [cytosol] + Citrate [cytosol]
   Genes: NC_019748_1_3044158_3046566

51. nonpolar-amino-acid-transporting ATPase (rxn05219_c0), EC 3.6.3.22
   H2O [cytosol] + ATP [cytosol] + L-Methionine [extracellular space] => Phosphate [cytosol] + H+ [cytosol] + ADP [cytosol] + L-Methionine [cytosol]
   Genes: NC_019748_1_633948_634703

52. L-methionine reversible transport via proton symport (rxn09672_c0)
   H+ [extracellular space] + L-Methionine [extracellular space] <=> H+ [cytosol] + L-Methionine [cytosol]

53. INSt2r (rxn05316_c0)
   H+ [extracellular space] + Inosine [extracellular space] <=> H+ [cytosol] + Inosine [cytosol]
   Genes: NC_019748_1_2168178_2169917

54. transport of inosine [extraorganism-cytosol](secondary symport) (rxn12445_c0)
   H+ [extracellular space] + Inosine [periplasm] <=> H+ [cytosol] + Inosine [cytosol]
   Genes: NC_019748_1_2168178_2169917

55. ADNt2r (rxn05318_c0)
   H+ [extracellular space] + Adenosine [extracellular space] <=> H+ [cytosol] + Adenosine [cytosol]
   Genes: NC_019748_1_2168178_2169917

56. transport of adenosine [extraorganism-cytosol](secondary symport) (rxn12381_c0)
   H+ [extracellular space] + Adenosine [periplasm] <=> H+ [cytosol] + Adenosine [cytosol]
   Genes: NC_019748_1_2168178_2169917

57. S-Adenosyl-L-homocysteine hydrolase (rxn00141_c0), EC 3.3.1.1
   H2O + S-Adenosyl-homocysteine <=> Adenosine + Homocysteine  (cytosol)

58. Ammonia transport via diffusion (rxn05466_c0)
   NH3 [extracellular space] <=> NH3 [cytosol]
   Genes: NC_019748_1_2626857_2625520

59. pyruvate reversible transport via proton symport (rxn05469_c0)
   H+ [extracellular space] + Pyruvate [extracellular space] <=> H+ [cytosol] + Pyruvate [cytosol]
   Genes: NC_019748_1_4828714_4827596

60. 3-deoxy-D-manno-octulosonate D-arabinose-lyase (pyruvate-forming) (rxn01151_c0), EC 4.1.2.23
   KDO <=> Pyruvate + D-Arabinose  (cytosol)

61. methyisocitrate lyase, mitochondrial (rxn09402_c0), EC 4.1.3.30
   2-Methylcitrate <=> Pyruvate + Succinate  (cytosol)

62. Pyridoxamine:pyruvate aminotransferase (rxn01253_c0), EC 2.6.1.30
   Pyruvate + PM <=> Pyridoxal + L-Alanine  (cytosol)

63. L-alanine transport in via proton symport (rxn05496_c0)
   H+ [extracellular space] + L-Alanine [extracellular space] <=> H+ [cytosol] + L-Alanine [cytosol]

64. Transport of succinate, extracellular (rxn05654_c0), EC 2.A.56.-.-
   2 H+ [extracellular space] + Succinate [extracellular space] <=> 2 H+ [cytosol] + Succinate [cytosol]
   Genes: NC_019748_1_1731902_1730262

65. succinate transport out via proton antiport (periplasm) (rxn09270_c0)
   Succinate [cytosol] + H+ [extracellular space] => H+ [cytosol] + Succinate [extracellular space]
   Genes: NC_019748_1_1731902_1730262

66. Succinate transport via ABC system (rxn10138_c0)
   H2O [cytosol] + ATP [cytosol] + Succinate [extracellular space] => Phosphate [cytosol] + H+ [cytosol] + ADP [cytosol] + Succinate [cytosol]
   Genes: NC_019748_1_2134629_2136203 or NC_019748_1_2892159_2894069

67. D-arabinose aldose-ketose-isomerase (rxn01152_c0), EC 5.3.1.3
   D-Arabinose <=> D-Ribulose  (cytosol)

68. D-ribose aldose-ketose-isomerase (rxn00798_c0), EC 5.3.1.20
   D-Ribose <=> D-Ribulose  (cytosol)

69. acetate reversible transport via proton symport (rxn05488_c0), EC 2.A.1.13.-
   H+ [extracellular space] + Acetate [extracellular space] <=> H+ [cytosol] + Acetate [cytosol]
   Genes: NC_019748_1_4759896_4756768

70. Na+/Acetate symport (periplasm) (rxn08062_c0)
   Na+ [extracellular space] + Acetate [extracellular space] <=> Acetate [cytosol] + Na+ [cytosol]
   Genes: NC_019748_1_4759896_4756768

71. arsenite transporter via uniport (rxn05507_c0)
   Arsenite [cytosol] <=> Arsenite [extracellular space]
   Genes: NC_019748_1_1086441_1087517 or NC_019748_1_2942133_2943833

72. iron (II) transport via ABC system (rxn05555_c0)
   H2O [cytosol] + ATP [cytosol] + Fe2+ [extracellular space] => Phosphate [cytosol] + H+ [cytosol] + Fe2+ [cytosol] + ADP [cytosol]
   Genes: NC_019748_1_1674841_1673753 or NC_019748_1_1813053_1814048 or NC_019748_1_2134629_2136203 or NC_019748_1_2425601_2426992 or NC_019748_1_2997602_2996811 or NC_019748_1_4023281_4024105 or NC_019748_1_4091571_4089955 or NC_019748_1_73810_74865 or NC_019748_1_894415_895269 or NC_019765_1_302594_305059

73. protoheme ferro-lyase (protoporphyrin-forming) (rxn00224_c0), EC 4.99.1.1
   Fe2+ + Protoporphyrin <=> 2 H+ + Heme  (cytosol)

74. heme-transporting ATPase (rxn09115_c0), EC 3.6.3.41
   H2O [cytosol] + ATP [cytosol] + Heme [cytosol] => Phosphate [cytosol] + H+ [cytosol] + ADP [cytosol] + Heme [extracellular space]
   Genes: NC_019748_1_2425601_2426992

75. Heme transport via ABC system (rxn05148_c0)
   H2O [cytosol] + ATP [cytosol] + Heme [extracellular space] => Phosphate [cytosol] + H+ [cytosol] + ADP [cytosol] + Heme [cytosol]
   Genes: NC_019748_1_2425601_2426992

76. S-Adenosyl-L-methionine:uroporphyrin-III C-methyltransferase (rxn02056_c0), EC 4.99.1.4
   Fe2+ + Sirohydrochlorin => 2 H+ + Siroheme  (cytosol)

77. Transport of Fe2+ (rxn08473_c0)
   H+ [extracellular space] + Fe2+ [extracellular space] <=> H+ [cytosol] + Fe2+ [cytosol]

78. D-glucose transport in via proton symport (rxn05573_c0)
   D-Glucose [extracellular space] + H+ [extracellular space] => H+ [cytosol] + D-Glucose [cytosol]
   Genes: NC_019748_1_3146441_3147520

79. Myo-inositol transporter 1 (rxn05593_c0)
   H+ [extracellular space] + L-Inositol [extracellular space] <=> H+ [cytosol] + L-Inositol [cytosol]
   Genes: NC_019748_1_1172619_1173428

80. Na+/myo-inositol symporter (periplasm) (rxn08752_c0)
   Na+ [extracellular space] + L-Inositol [extracellular space] <=> L-Inositol [cytosol] + Na+ [cytosol]
   Genes: NC_019748_1_1172619_1173428

81. potassium irreversible transport via proton symporter (rxn05595_c0), EC 2.A.37.-.-
   H+ [cytosol] + K+ [extracellular space] <=> H+ [extracellular space] + K+ [cytosol]
   Genes: NC_019748_1_4809578_4808478

82. manganese transport in via proton antiport (rxn05618_c0), EC 2.A.55.-.-
   2 H+ [cytosol] + Mn2+ [extracellular space] <=> Mn2+ [cytosol] + 2 H+ [extracellular space]
   Genes: NC_019748_1_12868_11795

83. Na(+)-transporting ATPase (rxn05622_c0), EC 3.6.3.7, 7.2.2.1, 7.2.2.3
   H2O [cytosol] + ATP [cytosol] + Na+ [cytosol] => Phosphate [cytosol] + H+ [cytosol] + ADP [cytosol] + Na+ [extracellular space]
   Genes: NC_019748_1_1813053_1814048 or NC_019748_1_2309825_2312578 or NC_019748_1_3344001_3345425 or NC_019748_1_3659310_3657811 or NC_019748_1_4610071_4612701 or NC_019748_1_776530_779313

84. L-rhamnose transport via proton symport (rxn05646_c0)
   H+ [extracellular space] + L-Rhamnose [extracellular space] <=> H+ [cytosol] + L-Rhamnose [cytosol]
   Genes: NC_019748_1_4332534_4331443

85. Xanthosine transport via proton symport (rxn05680_c0)
   H+ [extracellular space] + Xanthosine [extracellular space] <=> H+ [cytosol] + Xanthosine [cytosol]
   Genes: NC_019748_1_2168178_2169917

86. L-fucose transport via proton symport (rxn05691_c0)
   H+ [extracellular space] + L-Fucose [extracellular space] <=> H+ [cytosol] + L-Fucose [cytosol]
   Genes: NC_019748_1_1674841_1673753

87. L-alanine transport via ABC system (periplasm) (rxn08097_c0), EC 3.6.3.22
   H2O [cytosol] + ATP [cytosol] + L-Alanine [extracellular space] => Phosphate [cytosol] + H+ [cytosol] + ADP [cytosol] + L-Alanine [cytosol]
   Genes: NC_019748_1_2613650_2614387 or NC_019748_1_266793_265672 or NC_019748_1_2716107_2715154 or NC_019748_1_3860908_3861648 or NC_019748_1_633948_634703

88. L-asparagine transport via ABC system (periplasm) (rxn08160_c0), EC 3.6.3.21
   H2O [cytosol] + ATP [cytosol] + L-Asparagine [extracellular space] => Phosphate [cytosol] + H+ [cytosol] + ADP [cytosol] + L-Asparagine [cytosol]
   Genes: NC_019748_1_2613312_2611912 or NC_019748_1_3860908_3861648

89. L-asparagine transport in via proton symport (rxn05508_c0)
   H+ [extracellular space] + L-Asparagine [extracellular space] <=> H+ [cytosol] + L-Asparagine [cytosol]

90. arsenite efflux via ATP hydrolysis (periplasm) (rxn08163_c0), EC 3.6.3.16, 7.3.2.h
   H2O [cytosol] + ATP [cytosol] + Arsenite [cytosol] => Phosphate [cytosol] + H+ [cytosol] + ADP [cytosol] + Arsenite [extracellular space]
   Genes: NC_019748_1_2437356_2436187

91. Chloride/proton antiport (rxn08233_c0)
   H+ [cytosol] + 2 Cl- [extracellular space] <=> 2 Cl- [cytosol] + H+ [extracellular space]
   Genes: NC_019748_1_1869115_1870425 or NC_019748_1_2760473_2757534 or NC_019748_1_4759896_4756768

92. deoxyguanosine transport in via proton symport (periplasm) (rxn08323_c0)
   H+ [extracellular space] + Deoxyguanosine [extracellular space] <=> H+ [cytosol] + Deoxyguanosine [cytosol]
   Genes: NC_019748_1_2168178_2169917

93. D-lactate transport via proton symport (periplasm) (rxn08350_c0)
   H+ [extracellular space] + D-Lactate [extracellular space] <=> H+ [cytosol] + D-Lactate [cytosol]

94. transport of d-lactate [extraorganism-cytosol](secondary symport) (rxn12366_c0)
   H+ [extracellular space] + D-Lactate [periplasm] <=> H+ [cytosol] + D-Lactate [cytosol]

95. ferrichrome transport via ton system (extracellular) (rxn08498_c0)
   H+ [extracellular space] + Ferrichrome [periplasm] <=> H+ [cytosol] + Ferrichrome [extracellular space]
   Genes: NC_019748_1_3044158_3046566

96. ferrichrome transport via ABC system (rxn05188_c0)
   H2O [cytosol] + ATP [cytosol] + Ferrichrome [extracellular space] => Phosphate [cytosol] + H+ [cytosol] + ADP [cytosol] + Ferrichrome [cytosol]
   Genes: NC_019748_1_3044158_3046566

97. Mercury (Hg+2) ABC transporter (periplasm) (rxn08715_c0)
   H2O [cytosol] + ATP [cytosol] + Hg2+ [cytosol] => Phosphate [cytosol] + H+ [cytosol] + ADP [cytosol] + Hg2+ [extracellular space]
   Genes: NC_019750_1_66422_64668 or NC_019765_1_302594_305059

98. K(+)-importing ATPase (rxn08762_c0), EC 3.6.3.10, 3.6.3.12, 7.2.2.d
   H2O [cytosol] + ATP [cytosol] + K+ [extracellular space] => Phosphate [cytosol] + H+ [cytosol] + ADP [cytosol] + K+ [cytosol]
   Genes: NC_019748_1_2309825_2312578 or NC_019748_1_4507383_4509368 or NC_019748_1_4610071_4612797 or NC_019748_1_776530_779313

99. maltotetraose transport via ABC system (periplasm) (rxn08877_c0), EC 3.6.3.18, 7.5.2.1
   H2O [cytosol] + ATP [cytosol] + Maltotetraose [extracellular space] => Phosphate [cytosol] + H+ [cytosol] + ADP [cytosol] + Maltotetraose [cytosol]
   Genes: NC_019748_1_1674841_1673753 or NC_019748_1_1946496_1947656

100. magnesium (Mg+2) transport in/out via proton antiport (periplasm) (rxn08921_c0)
   2 H+ [cytosol] + Mg [extracellular space] <=> Mg [cytosol] + 2 H+ [extracellular space]
   Genes: NC_019748_1_12868_11795

101. Mg2+-importing ATPase (rxn08924_c0), EC 3.6.3.2, 7.2.2.m
   H2O [cytosol] + ATP [cytosol] + Mg [extracellular space] => Phosphate [cytosol] + H+ [cytosol] + ADP [cytosol] + Mg [cytosol]
   Genes: NC_019748_1_2309825_2312578 or NC_019748_1_4610071_4612797 or NC_019748_1_776530_779313

102. Thiamine transporter (rxn09657_c0)
   H+ [extracellular space] + Thiamin [extracellular space] <=> H+ [cytosol] + Thiamin [cytosol]
   Genes: NC_019748_1_4759896_4756768

103. maltose transport in via proton symport (rxn09673_c0)
   Maltose [extracellular space] + H+ [extracellular space] <=> H+ [cytosol] + Maltose [cytosol]
   Genes: NC_019748_1_1063224_1064357 or NC_019748_1_1674841_1673753 or NC_019748_1_1946496_1947656 or NC_019748_1_2716053_2714212

104. D-fructose transport in via proton symport (rxn09681_c0)
   H+ [extracellular space] + D-Fructose [extracellular space] <=> H+ [cytosol] + D-Fructose [cytosol]
   Genes: NC_019748_1_3146441_3147520

105. Lead (Pb+2) ABC transporter (rxn10344_c0)
   H2O [cytosol] + ATP [cytosol] + Pb [cytosol] => Phosphate [cytosol] + H+ [cytosol] + ADP [cytosol] + Pb [extracellular space]
   Genes: NC_019748_1_3321211_3323508 or NC_019750_1_66422_64668 or NC_019765_1_302594_305059

106. H+/K+ gastric/non-gastric P-ATPase and ABC ATPase (rxn10558_c0)
   H2O [cytosol] + ATP [cytosol] + K+ [extracellular space] => Phosphate [cytosol] + ADP [cytosol] + H+ [extracellular space] + K+ [cytosol]
   Genes: NC_019748_1_2309825_2312578 or NC_019748_1_4507383_4509368 or NC_019748_1_4610071_4612797 or NC_019748_1_776530_779313

107. Na+/K+-exchanging ATPase (rxn10578_c0)
   H2O [cytosol] + ATP [cytosol] + Na+ [cytosol] + K+ [extracellular space] => Phosphate [cytosol] + H+ [cytosol] + ADP [cytosol] + Na+ [extracellular space] + K+ [cytosol]
   Genes: NC_019748_1_2309825_2312578 or NC_019748_1_4507383_4509368 or NC_019748_1_4610071_4612797 or NC_019748_1_776530_779313

108. potassium sodium antiporter (rxn10820_c0)
   Na+ [extracellular space] + K+ [cytosol] <=> Na+ [cytosol] + K+ [extracellular space]
   Genes: NC_019748_1_4809578_4808478

109. L-arabinose transport via ABC system (rxn10822_c0)
   H2O [cytosol] + ATP [cytosol] + D-Arabinose [extracellular space] => Phosphate [cytosol] + H+ [cytosol] + ADP [cytosol] + D-Arabinose [cytosol]
   Genes: NC_019748_1_1674841_1673753 or NC_019748_1_1946496_1947656

110. CoA transporter (rxn10832_c0)
   CoA [extracellular space] <=> CoA [cytosol]
   Genes: NC_019748_1_154889_156556

111. citrate transport via ABC system (rxn10842_c0)
   H2O [cytosol] + ATP [cytosol] + Citrate [extracellular space] => Phosphate [cytosol] + H+ [cytosol] + ADP [cytosol] + Citrate [cytosol]
   Genes: NC_019748_1_3044158_3046566

112. ATP phosphohydrolase (polar-amino-acid-importing) (rxn10862_c0), EC 3.6.3.21
   H2O [cytosol] + ATP [cytosol] + Glycine [extracellular space] => Phosphate [cytosol] + H+ [cytosol] + ADP [cytosol] + Glycine [cytosol]
   Genes: NC_019748_1_266793_265672

113. glycine transport in/out via proton symport (rxn05582_c0), EC 2.A.3.1.-
   H+ [extracellular space] + Glycine [extracellular space] <=> H+ [cytosol] + Glycine [cytosol]

114. ATP phosphohydrolase (polar-amino-acid-importing) (rxn10883_c0), EC 3.6.3.21
   H2O [cytosol] + ATP [cytosol] + L-Serine [extracellular space] => Phosphate [cytosol] + H+ [cytosol] + ADP [cytosol] + L-Serine [cytosol]
   Genes: NC_019748_1_266793_265672 or NC_019748_1_3860908_3861648 or NC_019748_1_633948_634703

115. Phosphatidylserine syntase (n-C18:0) (rxn09210_c0), EC 2.7.8.8
   L-Serine + CDP-1,2-dioctadecanoylglycerol => 2 H+ + CMP + phosphatidylserine dioctadecanoyl  (cytosol)

116. Phosphatidylserine decarboxylase (n-C18:0) (rxn09202_c0), EC 4.1.1.65
   2 H+ + phosphatidylserine dioctadecanoyl => CO2 + phosphatidylethanolamine dioctadecanoyl  (cytosol)

117. isoheptadecanoyl-CDPdiacylglycerol-serine O-phosphatidyltransferase (rxn10226_c0), EC 2.7.8.8
   L-Serine + CDP-1,2-diisoheptadecanoylglycerol => 2 H+ + CMP + Diisoheptadecanoylphosphatidylserine  (cytosol)

118. isoheptadecanoyl-phosphatidylserine decarboxylase (rxn10232_c0), EC 4.1.1.65
   2 H+ + Diisoheptadecanoylphosphatidylserine <=> CO2 + Diisoheptadecanoylphosphatidylethanolamine  (cytosol)

119. anteisoheptadecanoyl-CDPdiacylglycerol-serine O-phosphatidyltransferase (rxn10227_c0), EC 2.7.8.8
   L-Serine + CDP-1,2-dianteisoheptadecanoylglycerol => 2 H+ + CMP + Dianteisoheptadecanoylphosphatidylserine  (cytosol)

120. anteisoheptadecanoyl-phosphatidylserine decarboxylase (rxn10233_c0), EC 4.1.1.65
   2 H+ + Dianteisoheptadecanoylphosphatidylserine <=> CO2 + Dianteisoheptadecanoylphosphatidylethanolamine  (cytosol)

121. SERt2 (rxn05307_c0), EC 2.A.42.-.-
   H+ [extracellular space] + L-Serine [extracellular space] <=> H+ [cytosol] + L-Serine [cytosol]

122. rxn11140 (rxn11140_c0)
   H2O [cytosol] + ATP [cytosol] + Maltodextrin [extracellular space] => Phosphate [cytosol] + H+ [cytosol] + ADP [cytosol] + Maltodextrin [cytosol]
   Genes: NC_019748_1_1674841_1673753 or NC_019748_1_1946496_1947656

123. ammonia transporter (rxn11158_c0)
   H+ [extracellular space] + NH3 [extracellular space] => H+ [cytosol] + NH3 [cytosol]
   Genes: NC_019748_1_2626857_2625520

124. rxn11334 (rxn11334_c0)
   H+ [extracellular space] + Nicotinamide [extracellular space] <=> H+ [cytosol] + Nicotinamide [cytosol]
   Genes: NC_019748_1_412497_415508

125. transport of lactate [extraorganism-cytosol](secondary symport) (rxn12365_c0)
   H+ [extracellular space] + L-Lactate [periplasm] <=> H+ [cytosol] + L-Lactate [cytosol]

126. L-lactate reversible transport via proton symport (rxn05602_c0)
   H+ [extracellular space] + L-Lactate [extracellular space] <=> H+ [cytosol] + L-Lactate [cytosol]

127. L-lactate transport out via proton antiport (rxn10818_c0)
   L-Lactate [cytosol] + H+ [extracellular space] => H+ [cytosol] + L-Lactate [extracellular space]

128. transport of fumarate [extraorganism-cytosol](secondary symport) (rxn12423_c0)
   H+ [extracellular space] + Fumarate [periplasm] <=> H+ [cytosol] + Fumarate [cytosol]
   Genes: NC_019748_1_1731902_1730262 or NC_019748_1_488358_486907

129. Transport of dicarboxylates, extracellular (rxn05561_c0), EC 2.A.56.-.-
   2 H+ [extracellular space] + Fumarate [extracellular space] <=> 2 H+ [cytosol] + Fumarate [cytosol]
   Genes: NC_019748_1_1731902_1730262 or NC_019748_1_488358_486907

130. FUMt3 (rxn10901_c0)
   Fumarate [cytosol] + H+ [extracellular space] => H+ [cytosol] + Fumarate [extracellular space]
   Genes: NC_019748_1_1731902_1730262 or NC_019748_1_488358_486907

131. transport of no3- [extraorganism-cytosol](secondary symport) (rxn12431_c0)
   H+ [extracellular space] + Nitrate [periplasm] <=> H+ [cytosol] + Nitrate [cytosol]
   Genes: NC_019748_1_1714393_1715892

132. nitrate transport in via proton symport (rxn05627_c0)
   Nitrate [extracellular space] + H+ [extracellular space] <=> H+ [cytosol] + Nitrate [cytosol]
   Genes: NC_019748_1_1714393_1715892

133. NO3t3 (rxn10977_c0)
   Nitrate [cytosol] + H+ [extracellular space] => H+ [cytosol] + Nitrate [extracellular space]
   Genes: NC_019748_1_1714393_1715892

134. nitrate-transporting ATPase (rxn05171_c0), EC 3.6.3.26, 7.3.2.e
   H2O [cytosol] + ATP [cytosol] + Nitrate [extracellular space] => Phosphate [cytosol] + H+ [cytosol] + ADP [cytosol] + Nitrate [cytosol]
   Genes: NC_019748_1_1708517_1709845 or NC_019748_1_1710923_1712896 or NC_019748_1_1716281_1718479

135. D-Glucosamine transport via proton antiport (rxn12526_c0)
   H+ [extracellular space] + GLUM [cytosol] => H+ [cytosol] + GLUM [extracellular space]
   Genes: NC_019748_1_1172619_1173428

136. D-glucosamine transport via PEP:Pyr PTS (rxn05569_c0)
   Phosphoenolpyruvate [cytosol] + GLUM [extracellular space] => Pyruvate [cytosol] + D-Glucosamine phosphate [cytosol]
   Genes: NC_019748_1_1172619_1173428

137. NADP transporter (rxn13360_c0)
   NADP [cytosol] <=> NADP [extracellular space]
   Genes: NC_019748_1_412497_415508

138. NADH-Ubiquinone Oxidoreductase (Na+ translocating) (rxn13753_c0)
   H+ [cytosol] + NADH [cytosol] + 2 Na+ [cytosol] + Ubiquinone-8 [cytosol] => NAD [cytosol] + 2 Na+ [extracellular space] + Ubiquinol-8 [cytosol]
   Genes: NC_019748_1_12895_11810 or NC_019748_1_1316126_1317556 or NC_019748_1_1731902_1730262 or NC_019748_1_2760563_2757543 or NC_019748_1_2942073_2943833 or NC_019748_1_3173570_3171654 or NC_019748_1_3449323_3448202 or NC_019748_1_3561935_3560382 or NC_019748_1_356258_354858 or NC_019748_1_4759896_4756783

139. Arsenite transporter (rxn13759_c0)
   H+ [extracellular space] + Arsenate [extracellular space] <=> H+ [cytosol] + Arsenate [cytosol]
   Genes: NC_019748_1_1086471_1087535